De Novo Triacylglycerol Biosynthesis TG(8:0/i-24:0/18:0) (SMP0037843, PW038746)

Organism: Homo sapiens
Category: Metabolic

Summary:
A triglyceride (TG, triacylglycerol, TAG, or triacylglyceride) is an ester derived from glycerol and three fatty acids. Triglycerides are the main constituents of body fat in humans and other animals, as well as vegetable fat. They are also present in the blood to enable the bidirectional transference of adipose fat and blood glucose from the liver, and are a major component of human skin oils. (Wikipedia) De novo biosynthesis of triglycerides is also known as the phosphatidic acid pathway, and it is mainly associated with the liver and adipose tissue. All membrane-localized enzymes are coloured dark green in the image. First, dihydroxyacetone phosphate (or glycerone phosphate) from glycolysis is used by the cytosolic enzyme glycerol-3-phosphate dehydrogenase [NAD(+)] to synthesize sn-glycerol 3-phosphate. Second, the mitochondrial outer membrane enzyme glycerol-3-phosphate acyltransferase esterifies an acyl-group to the sn-1 position of sn-glycerol 3-phosphate to form 1-acyl-sn-glycerol 3-phosphate (lysophosphatidic acid or LPA). The next three steps are localized to the endoplasmic reticulum membrane. The enzyme 1-acyl-sn-glycerol-3-phosphate acyltransferase converts LPA into phosphatidic acid (1,2-diacyl-sn-glycerol 3-phosphate) by esterifying an acyl-group to the sn-2 position of the glycerol backbone. Next, magnesium-dependent phosphatidate phosphatase catalyzes the conversion of phosphatidic acid into diacylglycerol. Last, the enzyme diacylglycerol O-acyltransferase synthesizes triacylglycerol from diacylglycerol and a fatty acyl-CoA.

Proteins:
Glycerol-3-phosphate acyltransferase 1, mitochondrial (GPAM, Q9HCL2); Glycerol-3-phosphate dehydrogenase [NAD(+)], cytoplasmic (GPD1, P21695); 1-acyl-sn-glycerol-3-phosphate acyltransferase alpha (AGPAT1, Q99943); Diacylglycerol O-acyltransferase 1 (DGAT1, O75907); Phosphatidate phosphatase LPIN1 (LPIN1, Q14693)

Metabolites:
Coenzyme A; DG(8:0/i-24:0/0:0); Dihydroxyacetone phosphate; Glycerol 3-phosphate; Hydrogen Ion; Isotetracosanoyl-CoA; LPA(8:0/0:0); NAD; NADH; Octanoyl-CoA; PA(8:0/i-24:0); Phosphate; Stearoyl-CoA; TG(8:0/i-24:0/18:0); Water

Steps:
1. NADH + Dihydroxyacetone phosphate + Hydrogen Ion => NAD + Glycerol 3-phosphate; catalysed by Glycerol-3-phosphate dehydrogenase [NAD(+)], cytoplasmic (GPD1)
2. Octanoyl-CoA + Glycerol 3-phosphate => Coenzyme A + LPA(8:0/0:0); catalysed by Glycerol-3-phosphate acyltransferase 1, mitochondrial (GPAM)
3. LPA(8:0/0:0) + Isotetracosanoyl-CoA => Coenzyme A + PA(8:0/i-24:0); catalysed by 1-acyl-sn-glycerol-3-phosphate acyltransferase alpha (AGPAT1)
4. Water + PA(8:0/i-24:0) => DG(8:0/i-24:0/0:0) + Phosphate; catalysed by Phosphatidate phosphatase LPIN1 (LPIN1)
5. Stearoyl-CoA + DG(8:0/i-24:0/0:0) => Coenzyme A + TG(8:0/i-24:0/18:0); catalysed by Diacylglycerol O-acyltransferase 1 (DGAT1)

Linked pathways:
Glycolysis via Dihydroxyacetone phosphate

References:
PMID 18238778, PMID 21873652, PMID 16214399, PMID 8944226, PMID 24549054, PMID 7772607, PMID 14702039, PMID 17974005